Pathway: Microbial metabolism in diverse environments - Enterobacter cloacae GGT036 (part 1 of 2)
KEGG pathway eclg01120
Organism: Enterobacter cloacae GGT036 (Prokaryotes > Bacteria > Enterobacteria > Enterobacter)
The steps and any description are KEGG's general ones. This genome's genes are matched to them by orthology.
Class: Pathway map

Pentose phosphate pathway (Pentose phosphate cycle) (module M00004, complete in this genome)
Step 1: beta-D-Glucose 6-phosphate <=> D-Glucono-1,5-lactone 6-phosphate. beta-D-Glucose 6-phosphate + NADP+ <=> D-Glucono-1,5-lactone 6-phosphate + NADPH + H+ (R02736, EC 1.1.1.363, 1.1.1.49). Catalysed by glucose-6-phosphate 1-dehydrogenase: EC036_26900. Alternatively: beta-D-Glucose 6-phosphate + NAD+ <=> D-Glucono-1,5-lactone 6-phosphate + NADH + H+ (R10907, EC 1.1.1.363). Catalysed by glucose-6-phosphate 1-dehydrogenase: EC036_26900.
Step 2: D-Glucono-1,5-lactone 6-phosphate <=> 6-Phospho-D-gluconate. D-Glucono-1,5-lactone 6-phosphate + H2O <=> 6-Phospho-D-gluconate (R02035, EC 3.1.1.31). Catalysed by 6-phosphogluconolactonase: EC036_04780, EC036_12900.
Step 3: 6-Phospho-D-gluconate <=> D-Ribulose 5-phosphate. 6-Phospho-D-gluconate + NADP+ <=> D-Ribulose 5-phosphate + CO2 + NADPH + H+ (R01528, EC 1.1.1.44). Catalysed by 6-phosphogluconate dehydrogenase: EC036_29190. Alternatively: 6-Phospho-D-gluconate + NAD+ <=> D-Ribulose 5-phosphate + CO2 + NADH + H+ (R10221, EC 1.1.1.343). Catalysed by 6-phosphogluconate dehydrogenase: EC036_29190.
Step 4: D-Ribulose 5-phosphate <=> D-Xylulose 5-phosphate (R01529, EC 5.1.3.1). Catalysed by ribulose-phosphate 3-epimerase: EC036_41180.
Step 5: From the product of step 3: D-Ribulose 5-phosphate <=> D-Ribose 5-phosphate. D-Ribose 5-phosphate <=> D-Ribulose 5-phosphate (R01056, EC 5.3.1.6). Catalysed by ribose 5-phosphate isomerase A: EC036_36380.
Step 6: D-Ribose 5-phosphate + D-Xylulose 5-phosphate <=> Sedoheptulose 7-phosphate + D-Glyceraldehyde 3-phosphate. Sedoheptulose 7-phosphate + D-Glyceraldehyde 3-phosphate <=> D-Ribose 5-phosphate + D-Xylulose 5-phosphate (R01641, EC 2.2.1.1). Catalysed by transketolase: EC036_31290, EC036_31300, EC036_32200, EC036_34160, EC036_34170, EC036_36460.
Step 7: Sedoheptulose 7-phosphate + D-Glyceraldehyde 3-phosphate <=> D-Erythrose 4-phosphate + D-Fructose 6-phosphate (R08575, EC 2.2.1.2). Catalysed by transaldolase: EC036_06530, EC036_32190.
Step 8: D-Erythrose 4-phosphate + D-Xylulose 5-phosphate <=> D-Fructose 6-phosphate + D-Glyceraldehyde 3-phosphate. D-Fructose 6-phosphate + D-Glyceraldehyde 3-phosphate <=> D-Erythrose 4-phosphate + D-Xylulose 5-phosphate (R01067, EC 2.2.1.1). Catalysed by transketolase: EC036_31290, EC036_31300, EC036_32200, EC036_34160, EC036_34170, EC036_36460.
Step 9: D-Fructose 6-phosphate <=> alpha-D-Glucose 6-phosphate. alpha-D-Glucose 6-phosphate <=> D-Fructose 6-phosphate (R13199, EC 5.3.1.9). Catalysed by glucose-6-phosphate isomerase: EC036_02660.
Step 10: alpha-D-Glucose 6-phosphate <=> beta-D-Glucose 6-phosphate (R02739, EC 5.1.3.15, 5.3.1.9). Catalysed by glucose-6-phosphate 1-epimerase: EC036_17160; glucose-6-phosphate isomerase: EC036_02660.

Phenylacetate degradation, phenylaxetate => acetyl-CoA/succinyl-CoA (module M00878, complete in this genome)
Step 1: Phenylacetic acid <=> Phenylacetyl-CoA. ATP + Phenylacetic acid + CoA <=> AMP + Diphosphate + Phenylacetyl-CoA (R02539, EC 6.2.1.30). Catalysed by phenylacetate-CoA ligase: EC036_20160.
Step 2: Phenylacetyl-CoA <=> 2-(1,2-Epoxy-1,2-dihydrophenyl)acetyl-CoA. Phenylacetyl-CoA + Oxygen + NADPH + H+ <=> 2-(1,2-Epoxy-1,2-dihydrophenyl)acetyl-CoA + H2O + NADP+ (R09838, EC 1.14.13.149). Catalysed by ring-1,2-phenylacetyl-CoA epoxidase subunit PaaA: EC036_20060; ring-1,2-phenylacetyl-CoA epoxidase subunit PaaB: EC036_20070; ring-1,2-phenylacetyl-CoA epoxidase subunit PaaC: EC036_20080; ring-1,2-phenylacetyl-CoA epoxidase subunit PaaD: EC036_20090; ring-1,2-phenylacetyl-CoA epoxidase subunit PaaE: EC036_20100.
Step 3: 2-(1,2-Epoxy-1,2-dihydrophenyl)acetyl-CoA <=> 2-Oxepin-2(3H)-ylideneacetyl-CoA (R09837, EC 5.3.3.18). Catalysed by 2-(1,2-epoxy-1,2-dihydrophenyl)acetyl-CoA isomerase: EC036_20120.
Step 4: 2-Oxepin-2(3H)-ylideneacetyl-CoA <=> 3-Oxo-5,6-dehydrosuberyl-CoA semialdehyde. 2-Oxepin-2(3H)-ylideneacetyl-CoA + H2O <=> 3-Oxo-5,6-dehydrosuberyl-CoA semialdehyde (R09836, EC 3.3.2.12). Catalysed by oxepin-CoA hydrolase / 3-oxo-5,6-dehydrosuberyl-CoA semialdehyde dehydrogenase: EC036_20050.
Step 5: 3-Oxo-5,6-dehydrosuberyl-CoA semialdehyde <=> 3-Oxo-5,6-dehydrosuberyl-CoA. 3-Oxo-5,6-dehydrosuberyl-CoA semialdehyde + NADP+ + H2O <=> 3-Oxo-5,6-dehydrosuberyl-CoA + NADPH + H+ (R09820, EC 1.2.1.91). Catalysed by oxepin-CoA hydrolase / 3-oxo-5,6-dehydrosuberyl-CoA semialdehyde dehydrogenase: EC036_20050.
Step 6: 3-Oxo-5,6-dehydrosuberyl-CoA <=> 5-Carboxy-2-pentenoyl-CoA. 3-Oxo-5,6-dehydrosuberyl-CoA + CoA <=> 5-Carboxy-2-pentenoyl-CoA + Acetyl-CoA (R09839, EC 2.3.1.223). Catalysed by 3-oxo-5,6-didehydrosuberyl-CoA/3-oxoadipyl-CoA thiolase: EC036_20150; 2-(1,2-epoxy-1,2-dihydrophenyl)acetyl-CoA isomerase: EC036_20120.
Step 7: 5-Carboxy-2-pentenoyl-CoA <=> (3S)-3-Hydroxyadipyl-CoA. 5-Carboxy-2-pentenoyl-CoA + H2O <=> (3S)-3-Hydroxyadipyl-CoA (R06942, EC 4.2.1.17). Catalysed by enoyl-CoA hydratase: EC036_20110; 3-hydroxyacyl-CoA dehydrogenase / enoyl-CoA hydratase / 3-hydroxybutyryl-CoA epimerase: EC036_31690; 3-hydroxyacyl-CoA dehydrogenase / enoyl-CoA hydratase / 3-hydroxybutyryl-CoA epimerase / enoyl-CoA isomerase: EC036_42570.
Step 8: (3S)-3-Hydroxyadipyl-CoA <=> 3-Oxoadipyl-CoA. (3S)-3-Hydroxyadipyl-CoA + NAD+ <=> 3-Oxoadipyl-CoA + NADH + H+ (R06941, EC 1.1.1.157, 1.1.1.35). Catalysed by 3-hydroxybutyryl-CoA dehydrogenase: EC036_20130; 3-hydroxyacyl-CoA dehydrogenase / enoyl-CoA hydratase / 3-hydroxybutyryl-CoA epimerase: EC036_31690; 3-hydroxyacyl-CoA dehydrogenase / enoyl-CoA hydratase / 3-hydroxybutyryl-CoA epimerase / enoyl-CoA isomerase: EC036_42570.
Step 9: 3-Oxoadipyl-CoA <=> Succinyl-CoA. Succinyl-CoA + Acetyl-CoA <=> CoA + 3-Oxoadipyl-CoA (R00829, EC 2.3.1.16, 2.3.1.174). Catalysed by acetyl-CoA acyltransferase: EC036_31700, EC036_42580; 3-oxo-5,6-didehydrosuberyl-CoA/3-oxoadipyl-CoA thiolase: EC036_20150.

Homoprotocatechuate degradation, homoprotocatechuate => 2-oxohept-3-enedioate (module M00533, complete in this genome)
Step 1: 3,4-Dihydroxyphenylacetate <=> 2-Hydroxy-5-carboxymethylmuconate semialdehyde. 3,4-Dihydroxyphenylacetate + Oxygen <=> 2-Hydroxy-5-carboxymethylmuconate semialdehyde (R03303, EC 1.13.11.15). Catalysed by 3,4-dihydroxyphenylacetate 2,3-dioxygenase: EC036_05930.
Step 2: 2-Hydroxy-5-carboxymethylmuconate semialdehyde <=> 5-Carboxymethyl-2-hydroxymuconate. 2-Hydroxy-5-carboxymethylmuconate semialdehyde + NAD+ + H2O <=> 5-Carboxymethyl-2-hydroxymuconate + NADH + H+ (R04418, EC 1.2.1.60). Catalysed by 5-carboxymethyl-2-hydroxymuconic-semialdehyde dehydrogenase: EC036_05940.
Step 3: 5-Carboxymethyl-2-hydroxymuconate <=> 5-Carboxy-2-oxohept-3-enedioate (R04379, EC 5.3.3.10). Catalysed by 5-carboxymethyl-2-hydroxymuconate isomerase: EC036_05920.
Step 4: 5-Carboxy-2-oxohept-3-enedioate <=> 2-Hydroxyhepta-2,4-dienedioate. 5-Carboxy-2-oxohept-3-enedioate <=> 2-Hydroxyhepta-2,4-dienedioate + CO2 (R04380, EC 4.1.1.68). Catalysed by 5-oxopent-3-ene-1,2,5-tricarboxylate decarboxylase / 2-hydroxyhepta-2,4-diene-1,7-dioate isomerase: EC036_05950.
Step 5: 2-Hydroxyhepta-2,4-dienedioate <=> 2-Oxohept-3-enedioate. 2-Oxohept-3-enedioate <=> 2-Hydroxyhepta-2,4-dienedioate (R04134, EC 5.3.3.-). Catalysed by 5-oxopent-3-ene-1,2,5-tricarboxylate decarboxylase / 2-hydroxyhepta-2,4-diene-1,7-dioate isomerase: EC036_05950.

Ascorbate degradation, ascorbate => D-xylulose-5P (module M00550, complete in this genome)
Step 1: Ascorbate <=> L-Ascorbate 6-phosphate. Protein N(pi)-phospho-L-histidine + Ascorbate <=> Protein histidine + L-Ascorbate 6-phosphate (R07671, EC 2.7.1.194). Catalysed by ascorbate PTS system EIIA or EIIAB component: EC036_04140, EC036_31330; ascorbate PTS system EIIB component: EC036_04130, EC036_31320; ascorbate PTS system EIIC component: EC036_04120, EC036_31310.
Step 2: L-Ascorbate 6-phosphate <=> 3-Dehydro-L-gulonate 6-phosphate. L-Ascorbate 6-phosphate + H2O <=> 3-Dehydro-L-gulonate 6-phosphate (R07677, EC 3.1.1.-). Catalysed by L-ascorbate 6-phosphate lactonase: EC036_04110.
Step 3: 3-Dehydro-L-gulonate 6-phosphate <=> L-Xylulose 5-phosphate. 3-Dehydro-L-gulonate 6-phosphate + H+ <=> L-Xylulose 5-phosphate + CO2 (R07125, EC 4.1.1.85). Catalysed by 3-dehydro-L-gulonate-6-phosphate decarboxylase: EC036_01790, EC036_04150.
Step 4: L-Xylulose 5-phosphate <=> L-Ribulose 5-phosphate. L-Ribulose 5-phosphate <=> L-Xylulose 5-phosphate (R03244, EC 5.1.3.22). Catalysed by L-ribulose-5-phosphate 3-epimerase: EC036_01780, EC036_04160.
Step 5: L-Ribulose 5-phosphate <=> D-Xylulose 5-phosphate (R05850, EC 5.1.3.4). Catalysed by L-ribulose-5-phosphate 4-epimerase: EC036_01770, EC036_04170, EC036_06870.

Galacturonate degradation, bacteria, galacturonate => pyruvate + glyceraldehyde-3P (module M00631, complete in this genome)
Step 1: D-Galacturonate <=> D-Tagaturonate (R01983, EC 5.3.1.12). Catalysed by glucuronate isomerase: EC036_19840, EC036_38710.
Step 2: D-Tagaturonate <=> D-Altronate. D-Altronate + NAD+ <=> D-Tagaturonate + NADH + H+ (R02555, EC 1.1.1.58). Catalysed by tagaturonate reductase: EC036_21610.
Step 3: D-Altronate <=> 2-Dehydro-3-deoxy-D-gluconate. D-Altronate <=> 2-Dehydro-3-deoxy-D-gluconate + H2O (R01540, EC 4.2.1.7). Catalysed by altronate hydrolase: EC036_38700.
Step 4: 2-Dehydro-3-deoxy-D-gluconate <=> 2-Dehydro-3-deoxy-6-phospho-D-gluconate. ATP + 2-Dehydro-3-deoxy-D-gluconate <=> ADP + 2-Dehydro-3-deoxy-6-phospho-D-gluconate (R01541, EC 2.7.1.45). Catalysed by 2-dehydro-3-deoxygluconokinase: EC036_02090, EC036_42380.
Step 5: 2-Dehydro-3-deoxy-6-phospho-D-gluconate <=> Pyruvate + D-Glyceraldehyde 3-phosphate. 2-Dehydro-3-deoxy-6-phospho-D-gluconate <=> D-Glyceraldehyde 3-phosphate + Pyruvate (R05605, EC 4.1.2.14). Catalysed by 2-dehydro-3-deoxyphosphogluconate aldolase / (4S)-4-hydroxy-2-oxoglutarate aldolase: EC036_26880.

Assimilatory sulfate reduction, sulfate => H2S (module M00176, complete in this genome)
Step 1: Sulfate <=> Adenylyl sulfate. ATP + Sulfate <=> Diphosphate + Adenylyl sulfate (R00529, EC 2.7.7.4). Catalysed by sulfate adenylyltransferase subunit 1: EC036_35210; sulfate adenylyltransferase subunit 2: EC036_35220.
Step 2: Adenylyl sulfate <=> 3'-Phosphoadenylyl sulfate. ATP + Adenylyl sulfate <=> ADP + 3'-Phosphoadenylyl sulfate (R00509, EC 2.7.1.25). Catalysed by adenylylsulfate kinase: EC036_35200.
Step 3: 3'-Phosphoadenylyl sulfate <=> Sulfite. Thioredoxin + 3'-Phosphoadenylyl sulfate <=> Thioredoxin disulfide + Sulfite + Adenosine 3',5'-bisphosphate (R02021, EC 1.8.4.8). Catalysed by phosphoadenosine phosphosulfate reductase: EC036_35250.
Step 4: Sulfite <=> Hydrogen sulfide. Hydrogen sulfide + 3 NADP+ + 3 H2O <=> Sulfite + 3 NADPH + 3 H+ (R00858, EC 1.8.1.2). Catalysed by sulfite reductase (NADPH) flavoprotein alpha-component: EC036_35270; sulfite reductase (NADPH) hemoprotein beta-component: EC036_35260.

Assimilatory nitrate reduction, nitrate => ammonia (module M00531, complete in this genome)
Step 1: Nitrate <=> Nitrite. Nitrite + Acceptor + H2O <=> Nitrate + Reduced acceptor (R00798, EC 1.7.99.-). Catalysed by assimilatory nitrate reductase catalytic subunit: EC036_25600; nitrate reductase gamma subunit: EC036_22510.
Step 2: Nitrite <=> Ammonia. Ammonia + 3 NAD+ + 2 H2O <=> Nitrite + 3 NADH + 3 H+ (R00787, EC 1.7.1.15, 1.7.1.4). Catalysed by nitrite reductase [NAD(P)H]: EC036_25610; nitrite reductase (NADH) large subunit: EC036_41120; nitrite reductase (NADH) small subunit: EC036_41130. Alternatively: Ammonia + 3 NADP+ + 2 H2O <=> Nitrite + 3 NADPH + 3 H+ (R00789, EC 1.7.1.4). Catalysed by nitrite reductase [NAD(P)H]: EC036_25610.

Phosphate acetyltransferase-acetate kinase pathway, acetyl-CoA => acetate (module M00579, complete in this genome)
Step 1: Acetyl-CoA <=> Acetyl phosphate. Acetyl-CoA + Orthophosphate <=> CoA + Acetyl phosphate (R00230, EC 2.3.1.8). Catalysed by phosphate acetyltransferase: EC036_31280.
Step 2: Acetyl phosphate <=> Acetate. ATP + Acetate <=> ADP + Acetyl phosphate (R00315, EC 2.7.2.1). Catalysed by acetate kinase: EC036_31270.

CAM (Crassulacean acid metabolism), dark (module M00168, complete in this genome)
Step 1: Phosphoenolpyruvate + CO2 <=> Oxaloacetate. Orthophosphate + Oxaloacetate <=> H2O + Phosphoenolpyruvate + CO2 (R00345, EC 4.1.1.31). Catalysed by phosphoenolpyruvate carboxylase: EC036_43350.
Step 2: Oxaloacetate <=> (S)-Malate. (S)-Malate + NAD+ <=> Oxaloacetate + NADH + H+ (R00342, EC 1.1.1.37). Catalysed by malate dehydrogenase: EC036_39950.

Reductive citrate cycle (Arnon-Buchanan cycle) (module M00173, partly present)
Step 1: Acetyl-CoA <=> Pyruvate. 2 Reduced ferredoxin + Acetyl-CoA + CO2 + 2 H+ <=> 2 Oxidized ferredoxin + Pyruvate + CoA (R01196, EC 1.2.7.1). Catalysed by pyruvate-ferredoxin/flavodoxin oxidoreductase: EC036_22990. Alternatively: Pyruvate + CoA + Oxidized flavodoxin <=> Acetyl-CoA + CO2 + Reduced flavodoxin (R10866, EC 1.2.8.1). Catalysed by pyruvate-ferredoxin/flavodoxin oxidoreductase: EC036_22990.
Step 2: Pyruvate <=> Phosphoenolpyruvate. ATP + Pyruvate + H2O <=> AMP + Phosphoenolpyruvate + Orthophosphate (R00199, EC 2.7.9.2). Catalysed by pyruvate, water dikinase: EC036_17950.
Step 3: Phosphoenolpyruvate <=> Oxaloacetate. Reaction R00345 (EC036_43350), as in step 1 of module M00168.
Step 4: Oxaloacetate <=> (S)-Malate. Reaction R00342 (EC036_39950), as in step 2 of module M00168.
Step 5: (S)-Malate <=> Fumarate. (S)-Malate <=> Fumarate + H2O (R01082, EC 4.2.1.2). Catalysed by fumarate hydratase D: EC036_18310; fumarate hydratase, class I: EC036_18910, EC036_28150; fumarate hydratase, class II: EC036_18920.
Step 6: Fumarate <=> Succinate. Quinone + Succinate <=> Hydroquinone + Fumarate (R02164, EC 1.3.5.1). Catalysed by succinate dehydrogenase flavoprotein subunit: EC036_12530; succinate dehydrogenase iron-sulfur subunit: EC036_12540; succinate dehydrogenase cytochrome b subunit: EC036_12510; succinate dehydrogenase membrane anchor subunit: EC036_12520; succinate dehydrogenase flavoprotein subunit: EC036_03830; succinate dehydrogenase iron-sulfur subunit: EC036_03820; succinate dehydrogenase subunit C: EC036_03810; succinate dehydrogenase subunit D: EC036_03800. Alternatively: Succinate + NAD+ <=> Fumarate + NADH + H+ (R00402, EC 1.3.1.6). Catalysed by fumarate reductase (NADH): EC036_28130.
Step 7: Succinate <=> Succinyl-CoA. ATP + Succinate + CoA <=> ADP + Orthophosphate + Succinyl-CoA (R00405, EC 6.2.1.5). Catalysed by succinyl-CoA synthetase alpha subunit: EC036_12580; succinyl-CoA synthetase beta subunit: EC036_12570.
Step 8: Succinyl-CoA <=> 2-Oxoglutarate. Reaction R01197. No gene is listed for this step.
Step 9: 2-Oxoglutarate <=> Isocitrate. Isocitrate + NADP+ <=> 2-Oxoglutarate + CO2 + NADPH + H+ (R00267, EC 1.1.1.42). Catalysed by isocitrate dehydrogenase: EC036_16940.
Step 10: Isocitrate <=> cis-Aconitate. Isocitrate <=> cis-Aconitate + H2O (R01900, EC 4.2.1.3). Catalysed by aconitate hydratase 2 / 2-methylisocitrate dehydratase: EC036_07500; aconitate hydratase A / 2-methylisocitrate dehydratase: EC036_24300.
Step 11: cis-Aconitate <=> Citrate. Citrate <=> cis-Aconitate + H2O (R01325, EC 4.2.1.3). Catalysed by aconitate hydratase 2 / 2-methylisocitrate dehydratase: EC036_07500; aconitate hydratase A / 2-methylisocitrate dehydratase: EC036_24300.
Step 12: Citrate <=> (3S)-Citryl-CoA. Reaction R01322. No gene is listed for this step.
Step 13: (3S)-Citryl-CoA <=> Oxaloacetate + Acetyl-CoA. Reaction R00354. No gene is listed for this step.

Reductive pentose phosphate cycle (Calvin cycle) (module M00165, partly present)
Step 1: CO2 + D-Ribulose 1,5-bisphosphate <=> 3-Phospho-D-glycerate. Reaction R00024. No gene is listed for this step.
Step 2: 3-Phospho-D-glycerate <=> 3-Phospho-D-glyceroyl phosphate. ATP + 3-Phospho-D-glycerate <=> ADP + 3-Phospho-D-glyceroyl phosphate (R01512, EC 2.7.2.3). Catalysed by phosphoglycerate kinase: EC036_36440.
Step 3: 3-Phospho-D-glyceroyl phosphate <=> D-Glyceraldehyde 3-phosphate. D-Glyceraldehyde 3-phosphate + Orthophosphate + NAD+ <=> 3-Phospho-D-glyceroyl phosphate + NADH + H+ (R01061, EC 1.2.1.12). Catalysed by glyceraldehyde 3-phosphate dehydrogenase (phosphorylating): EC036_17170, EC036_20720, EC036_26170.
Step 4: D-Glyceraldehyde 3-phosphate <=> Glycerone phosphate (R01015, EC 5.3.1.1). Catalysed by triosephosphate isomerase (TIM): EC036_43600.
Step 5: D-Glyceraldehyde 3-phosphate + Glycerone phosphate <=> D-Fructose 1,6-bisphosphate. D-Fructose 1,6-bisphosphate <=> Glycerone phosphate + D-Glyceraldehyde 3-phosphate (R01068, EC 4.1.2.13). Catalysed by fructose-bisphosphate aldolase, class II: EC036_03280, EC036_36430; fructose-bisphosphate aldolase, class I: EC036_29740.
Step 6: D-Fructose 1,6-bisphosphate <=> D-Fructose 6-phosphate. D-Fructose 1,6-bisphosphate + H2O <=> D-Fructose 6-phosphate + Orthophosphate (R00762, EC 3.1.3.11). Catalysed by fructose-1,6-bisphosphatase II: EC036_43560; fructose-1,6-bisphosphatase I: EC036_04650.
Step 7: D-Fructose 6-phosphate + D-Glyceraldehyde 3-phosphate <=> D-Erythrose 4-phosphate + D-Xylulose 5-phosphate. Reaction R01067 (EC036_31290, EC036_31300, EC036_32200, EC036_34160, EC036_34170, EC036_36460), as in step 8 of module M00004.
Step 8: D-Erythrose 4-phosphate + Glycerone phosphate <=> Sedoheptulose 1,7-bisphosphate. Sedoheptulose 1,7-bisphosphate <=> Glycerone phosphate + D-Erythrose 4-phosphate (R01829, EC 4.1.2.13). Catalysed by fructose-bisphosphate aldolase, class II: EC036_03280, EC036_36430; fructose-bisphosphate aldolase, class I: EC036_29740.
Step 9: From the product of step 7: D-Erythrose 4-phosphate + D-Fructose 6-phosphate <=> Sedoheptulose 7-phosphate + D-Glyceraldehyde 3-phosphate. Reaction R08575 (EC036_06530, EC036_32190), as in step 7 of module M00004.
Step 10: From the product of step 8: Sedoheptulose 1,7-bisphosphate <=> Sedoheptulose 7-phosphate. Reaction R01845. No gene is listed for this step.
Step 11: Sedoheptulose 7-phosphate + D-Glyceraldehyde 3-phosphate <=> D-Ribose 5-phosphate + D-Xylulose 5-phosphate. Reaction R01641 (EC036_31290, EC036_31300, EC036_32200, EC036_34160, EC036_34170, EC036_36460), as in step 6 of module M00004.
Step 12: D-Ribose 5-phosphate <=> D-Ribulose 5-phosphate. Reaction R01056 (EC036_36380), as in step 5 of module M00004.
Step 13: From the product of step 11: D-Xylulose 5-phosphate <=> D-Ribulose 5-phosphate. Reaction R01529 (EC036_41180), as in step 4 of module M00004.
Step 14: D-Ribulose 5-phosphate <=> D-Ribulose 1,5-bisphosphate. ATP + D-Ribulose 5-phosphate <=> ADP + D-Ribulose 1,5-bisphosphate (R01523, EC 2.7.1.19). Catalysed by phosphoribulokinase: EC036_41020.

Methylcitrate cycle (module M00982, partly present)
Step 1: Oxaloacetate + Propanoyl-CoA <=> 2-Methylcitrate. Reaction R00931. No gene is listed for this step.
Step 2: 2-Methylcitrate <=> 2-Methyl-trans-aconitate. Reaction R11263. No gene is listed for this step.
Step 3: 2-Methyl-trans-aconitate <=> (Z)-But-2-ene-1,2,3-tricarboxylate. Reaction R11264. No gene is listed for this step.
Step 4: (Z)-But-2-ene-1,2,3-tricarboxylate <=> (2S,3R)-3-Hydroxybutane-1,2,3-tricarboxylate. (2S,3R)-3-Hydroxybutane-1,2,3-tricarboxylate <=> (Z)-But-2-ene-1,2,3-tricarboxylate + H2O (R04425, EC 4.2.1.99). Catalysed by aconitate hydratase 2 / 2-methylisocitrate dehydratase: EC036_07500; aconitate hydratase A / 2-methylisocitrate dehydratase: EC036_24300.
Step 5: (2S,3R)-3-Hydroxybutane-1,2,3-tricarboxylate <=> Succinate. (2S,3R)-3-Hydroxybutane-1,2,3-tricarboxylate <=> Pyruvate + Succinate (R00409, EC 4.1.3.30). Catalysed by isocitrate/methylisocitrate lyase: EC036_02560.
Step 6: Succinate <=> Fumarate. Reaction R02164 (EC036_12530, EC036_12540, EC036_12510, EC036_12520, EC036_03830, EC036_03820, EC036_03810, EC036_03800), as in step 6 of module M00173.
Step 7: Fumarate <=> (S)-Malate. Reaction R01082 (EC036_18310, EC036_18910, EC036_28150, EC036_18920), as in step 5 of module M00173.
Step 8: (S)-Malate <=> Oxaloacetate. Reaction R00342 (EC036_39950), as in step 2 of module M00168. Alternatively: (S)-Malate + Quinone <=> Oxaloacetate + Hydroquinone (R00361, EC 1.1.5.4). Catalysed by malate dehydrogenase (quinone): EC036_30680.

Lysine degradation, bacteria, L-lysine => succinate (module M00956, partly present)
Step 1: L-Lysine <=> Cadaverine. L-Lysine <=> Cadaverine + CO2 (R00462, EC 4.1.1.18). Catalysed by lysine decarboxylase: EC036_08150.
Step 2: Cadaverine <=> 5-Aminopentanal. Cadaverine + 2-Oxoglutarate <=> 5-Aminopentanal + L-Glutamate (R12214, EC 2.6.1.82). Catalysed by putrescine aminotransferase: EC036_38400.
Step 3: 5-Aminopentanal <=> 5-Aminopentanoate. 5-Aminopentanal + NAD+ + H2O <=> 5-Aminopentanoate + NADH + H+ (R12215, EC 1.2.1.19). Catalysed by aminobutyraldehyde dehydrogenase: EC036_22870.
Step 4: 5-Aminopentanoate <=> 5-Oxopentanoate. Reaction R02274. No gene is listed for this step.
Step 5: 5-Oxopentanoate <=> Glutarate. 5-Oxopentanoate + NAD+ + H2O <=> Glutarate + NADH + H+ (R02401, EC 1.2.1.20). Catalysed by succinate-semialdehyde dehydrogenase / glutarate-semialdehyde dehydrogenase: EC036_05780, EC036_40000.
Step 6: Glutarate + 2-Oxoglutarate <=> (S)-2-Hydroxyglutarate + Succinate. Reaction R12216. No gene is listed for this step.
Step 7: (S)-2-Hydroxyglutarate <=> 2-Oxoglutarate. Reaction R12217. No gene is listed for this step.

Ectoine biosynthesis, aspartate => ectoine (module M00033, partly present)
Step 1: L-Aspartate <=> 4-Phospho-L-aspartate. ATP + L-Aspartate <=> ADP + 4-Phospho-L-aspartate (R00480, EC 2.7.2.4). Catalysed by aspartate kinase: EC036_02650; bifunctional aspartokinase / homoserine dehydrogenase 1: EC036_06470; bifunctional aspartokinase / homoserine dehydrogenase 2: EC036_43410.
Step 2: 4-Phospho-L-aspartate <=> L-Aspartate 4-semialdehyde. L-Aspartate 4-semialdehyde + Orthophosphate + NADP+ <=> 4-Phospho-L-aspartate + NADPH + H+ (R02291, EC 1.2.1.11). Catalysed by aspartate-semialdehyde dehydrogenase: EC036_19930, EC036_41600.
Step 3: L-Aspartate 4-semialdehyde <=> L-2,4-Diaminobutanoate. L-Glutamate + L-Aspartate 4-semialdehyde <=> 2-Oxoglutarate + L-2,4-Diaminobutanoate (R06977, EC 2.6.1.76). Catalysed by diaminobutyrate-2-oxoglutarate transaminase: EC036_29870.
Step 4: L-2,4-Diaminobutanoate <=> N(gamma)-Acetyldiaminobutyrate. Reaction R06978. No gene is listed for this step.
Step 5: N(gamma)-Acetyldiaminobutyrate <=> Ectoine. Reaction R06979. No gene is listed for this step.

Further reactions
- Acetyl-CoA <=> Malonyl-CoA. ATP + Acetyl-CoA + HCO3- <=> ADP + Orthophosphate + Malonyl-CoA (R00742, EC 6.4.1.2). Catalysed by acetyl-CoA carboxylase, biotin carboxylase subunit: EC036_40180; acetyl-CoA carboxylase carboxyl transferase subunit alpha: EC036_08140; acetyl-CoA carboxylase carboxyl transferase subunit beta: EC036_31520; acetyl-CoA carboxylase biotin carboxyl carrier protein: EC036_40170.
- 3-Hydroxypropionyl-CoA <=> Propenoyl-CoA. 3-Hydroxypropionyl-CoA <=> Propenoyl-CoA + H2O (R03045, EC 4.2.1.17). Catalysed by enoyl-CoA hydratase: EC036_20110; 3-hydroxyacyl-CoA dehydrogenase / enoyl-CoA hydratase / 3-hydroxybutyryl-CoA epimerase: EC036_31690; 3-hydroxyacyl-CoA dehydrogenase / enoyl-CoA hydratase / 3-hydroxybutyryl-CoA epimerase / enoyl-CoA isomerase: EC036_42570.
- Propenoyl-CoA <=> Propanoyl-CoA. Propanoyl-CoA + NADP+ <=> Propenoyl-CoA + NADPH + H+ (R00919, EC 1.3.1.-). Catalysed by acrylyl-CoA reductase (NADPH): EC036_40130.
- Crotonoyl-CoA <=> (S)-3-Hydroxybutanoyl-CoA. (S)-3-Hydroxybutanoyl-CoA <=> Crotonoyl-CoA + H2O (R03026, EC 4.2.1.17). Catalysed by enoyl-CoA hydratase: EC036_20110; 3-hydroxyacyl-CoA dehydrogenase / enoyl-CoA hydratase / 3-hydroxybutyryl-CoA epimerase: EC036_31690; 3-hydroxyacyl-CoA dehydrogenase / enoyl-CoA hydratase / 3-hydroxybutyryl-CoA epimerase / enoyl-CoA isomerase: EC036_42570.
- (S)-3-Hydroxybutanoyl-CoA <=> Acetoacetyl-CoA. (S)-3-Hydroxybutanoyl-CoA + NAD+ <=> Acetoacetyl-CoA + NADH + H+ (R01975, EC 1.1.1.35). Catalysed by 3-hydroxyacyl-CoA dehydrogenase / enoyl-CoA hydratase / 3-hydroxybutyryl-CoA epimerase: EC036_31690; 3-hydroxyacyl-CoA dehydrogenase / enoyl-CoA hydratase / 3-hydroxybutyryl-CoA epimerase / enoyl-CoA isomerase: EC036_42570.
- Acetoacetyl-CoA <=> Acetyl-CoA. 2 Acetyl-CoA <=> CoA + Acetoacetyl-CoA (R00238, EC 2.3.1.16, 2.3.1.9). Catalysed by acetyl-CoA C-acetyltransferase: EC036_17830, EC036_35990; acetyl-CoA acyltransferase: EC036_31700, EC036_42580.
- 2-Hydroxymuconate <=> gamma-Oxalocrotonate (R03966, EC 5.3.2.6). Catalysed by 4-oxalocrotonate tautomerase: EC036_22610.
- Acetaldehyde <=> Acetyl-CoA. Acetaldehyde + CoA + NAD+ <=> Acetyl-CoA + NADH + H+ (R00228, EC 1.2.1.10). Catalysed by acetaldehyde dehydrogenase / alcohol dehydrogenase: EC036_25420.
- 2-Hydroxy-5-methyl-cis,cis-muconate <=> 2-Oxo-5-methyl-cis-muconate (R05389, EC 5.3.2.6). Catalysed by 4-oxalocrotonate tautomerase: EC036_22610.
- Oxaloacetate + Acetyl-CoA <=> Citrate. Citrate + CoA <=> Acetyl-CoA + H2O + Oxaloacetate (R00351, EC 2.3.3.1). Catalysed by citrate synthase: EC036_12500.
- Isocitrate <=> Oxalosuccinate. Isocitrate + NADP+ <=> Oxalosuccinate + NADPH + H+ (R01899, EC 1.1.1.42). Catalysed by isocitrate dehydrogenase: EC036_16940.
- Oxalosuccinate <=> 2-Oxoglutarate. Oxalosuccinate <=> 2-Oxoglutarate + CO2 (R00268, EC 1.1.1.42). Catalysed by isocitrate dehydrogenase: EC036_16940.
- 2-Oxoglutarate <=> L-Glutamate. L-Glutamate + NADP+ + H2O <=> 2-Oxoglutarate + Ammonia + NADPH + H+ (R00248, EC 1.4.1.13, 1.4.1.4). Catalysed by glutamate dehydrogenase (NADP+): EC036_17270; glutamate synthase (NADPH) large chain: EC036_39810; glutamate synthase (NADPH) small chain: EC036_39820.
- L-Lysine <=> D-Lysine (R00460, EC 5.1.1.10). Catalysed by amino-acid racemase: EC036_35870.
- 2-Oxoadipate <=> (R)-2-Hydroxyglutarate. 2-Oxoadipate + Oxygen <=> (R)-2-Hydroxyglutarate + CO2 (R13011, EC 1.13.11.93). Catalysed by 2-oxoadipate dioxygenase/decarboxylase: EC036_21040.
- (R)-2-Hydroxyglutarate <=> 2-Oxoglutarate (R13036, EC 1.1.-.-). Catalysed by (R)-2-hydroxyglutarate dehydrogenase: EC036_18000.
- Glycine <=> L-Serine. 5,10-Methylenetetrahydrofolate + Glycine + H2O <=> Tetrahydrofolate + L-Serine (R00945, EC 2.1.2.1). Catalysed by glycine hydroxymethyltransferase: EC036_33140.
- Hydroxypyruvate <=> D-Glycerate. D-Glycerate + NAD+ <=> Hydroxypyruvate + NADH + H+ (R01388, EC 1.1.1.81). Catalysed by glyoxylate/hydroxypyruvate/2-ketogluconate reductase: EC036_02070; glyoxylate/hydroxypyruvate reductase: EC036_15920.
- D-Glycerate <=> 2-Phospho-D-glycerate. D-Glycerate + ATP <=> 2-Phospho-D-glycerate + ADP (R08572, EC 2.7.1.165). Catalysed by glycerate 2-kinase: EC036_35400.
- 2-Phospho-D-glycerate <=> Phosphoenolpyruvate. 2-Phospho-D-glycerate <=> Phosphoenolpyruvate + H2O (R00658, EC 4.2.1.11). Catalysed by enolase 1/2/3: EC036_35340.
- trans-Cinnamate <=> cis-3-(3-Carboxyethenyl)-3,5-cyclohexadiene-1,2-diol. trans-Cinnamate + Oxygen + NADH + H+ <=> cis-3-(3-Carboxyethenyl)-3,5-cyclohexadiene-1,2-diol + NAD+ (R06783, EC 1.14.12.19). Catalysed by 3-phenylpropionate/trans-cinnamate dioxygenase ferredoxin reductase component: EC036_36560.
- Acetate <=> Acetyl-CoA. ATP + Acetate + CoA <=> AMP + Diphosphate + Acetyl-CoA (R00235, EC 6.2.1.1). Catalysed by acetyl-CoA synthetase: EC036_03190.
- CO2 <=> Formate. CO2 + Hydrogen <=> Formate (R12754, EC 1.17.98.5). Catalysed by formate dehydrogenase (hydrogenase) / hydrogen-dependent carbon dioxide reductase: EC036_03230, EC036_03240, EC036_18120.
- 10-Formyltetrahydrofolate <=> 5,10-Methenyltetrahydrofolate. 5,10-Methenyltetrahydrofolate + H2O <=> 10-Formyltetrahydrofolate + H+ (R01655, EC 3.5.4.9). Catalysed by methylenetetrahydrofolate dehydrogenase (NADP+) / methenyltetrahydrofolate cyclohydrolase: EC036_10820.
- 5,10-Methenyltetrahydrofolate <=> 5,10-Methylenetetrahydrofolate. 5,10-Methylenetetrahydrofolate + NADP+ <=> 5,10-Methenyltetrahydrofolate + NADPH (R01220, EC 1.5.1.5). Catalysed by methylenetetrahydrofolate dehydrogenase (NADP+) / methenyltetrahydrofolate cyclohydrolase: EC036_10820.
- 5,10-Methylenetetrahydrofolate <=> 5-Methyltetrahydrofolate. 5-Methyltetrahydrofolate + NAD+ <=> 5,10-Methylenetetrahydrofolate + NADH + H+ (R07168, EC 1.5.1.54). Catalysed by methylenetetrahydrofolate reductase (NADH): EC036_43400.
- (2R)-3-Sulfolactate <=> 3-Sulfopyruvate. (2R)-3-Sulfolactate + NAD+ <=> 3-Sulfopyruvate + NADH + H+ (R07136, EC 1.1.1.37). Catalysed by malate dehydrogenase: EC036_39950.
- D-Galactonate <=> 2-Dehydro-3-deoxy-D-galactonate. D-Galactonate <=> 2-Dehydro-3-deoxy-D-galactonate + H2O (R03033, EC 4.2.1.6). Catalysed by galactonate dehydratase: EC036_00110.
- 3-Oxopropanoate <=> Acetyl-CoA. 3-Oxopropanoate + CoA + NAD+ <=> Acetyl-CoA + CO2 + NADH + H+ (R00705, EC 1.2.1.18, 1.2.1.27). Catalysed by malonate-semialdehyde dehydrogenase (acetylating) / methylmalonate-semialdehyde dehydrogenase: EC036_32680.
- 3-Oxopropanoate <=> Acetyl-CoA. 3-Oxopropanoate + CoA + NADP+ <=> Acetyl-CoA + CO2 + NADPH + H+ (R00706, EC 1.2.1.18). Catalysed by malonate-semialdehyde dehydrogenase (acetylating) / methylmalonate-semialdehyde dehydrogenase: EC036_32680.
- D-Fructose 6-phosphate <=> D-Fructose 1,6-bisphosphate. ATP + D-Fructose 6-phosphate <=> ADP + D-Fructose 1,6-bisphosphate (R00756, EC 2.7.1.11). Catalysed by 6-phosphofructokinase 1: EC036_43640; 6-phosphofructokinase 2: EC036_17650.
- 6-Phospho-D-gluconate <=> 2-Dehydro-3-deoxy-6-phospho-D-gluconate. 6-Phospho-D-gluconate <=> 2-Dehydro-3-deoxy-6-phospho-D-gluconate + H2O (R02036, EC 4.2.1.12). Catalysed by phosphogluconate dehydratase: EC036_26890.
- Oxaloacetate <=> Phosphoenolpyruvate. ATP + Oxaloacetate <=> ADP + Phosphoenolpyruvate + CO2 (R00341, EC 4.1.1.49). Catalysed by phosphoenolpyruvate carboxykinase (ATP): EC036_41350.
- (S)-Malate <=> Pyruvate + CO2. (S)-Malate + NADP+ <=> Pyruvate + CO2 + NADPH + H+ (R00216, EC 1.1.1.40). Catalysed by malate dehydrogenase (oxaloacetate-decarboxylating)(NADP+): EC036_32180.
- Nitrate <=> Nitrite. Nitrate + Hydroquinone <=> Nitrite + Quinone + H2O (R09497, EC 1.7.5.1). Catalysed by nitrate reductase gamma subunit: EC036_22510.
- Acetaldehyde <=> Acetate. Acetaldehyde + NAD+ + H2O <=> Acetate + NADH + H+ (R00710, EC 1.2.1.3). Catalysed by aldehyde dehydrogenase (NAD+): EC036_05640.
- Acetaldehyde <=> Acetate. Acetaldehyde + NADP+ + H2O <=> Acetate + NADPH + H+ (R00711, EC 1.2.1.-). Catalysed by aldehyde dehydrogenase: EC036_01700.
- Glycolate <=> Glyoxylate. Glycolate + NADP+ <=> Glyoxylate + NADPH + H+ (R00465, EC 1.1.1.79). Catalysed by glyoxylate/hydroxypyruvate/2-ketogluconate reductase: EC036_02070; glyoxylate/hydroxypyruvate reductase: EC036_15920.
- (S)-Malate <=> Glyoxylate. (S)-Malate + CoA <=> Acetyl-CoA + H2O + Glyoxylate (R00472, EC 2.3.3.9). Catalysed by malate synthase: EC036_02550.
- Pyruvate <=> Phosphoenolpyruvate. ATP + Pyruvate <=> ADP + Phosphoenolpyruvate (R00200, EC 2.7.1.40). Catalysed by pyruvate kinase: EC036_18250, EC036_26920.
- Pyruvate <=> Acetyl-CoA. Pyruvate + CoA + NAD+ <=> Acetyl-CoA + CO2 + NADH + H+ (R00209, EC 1.2.1.104). Catalysed by pyruvate dehydrogenase E1 component: EC036_07440; dihydrolipoyl dehydrogenase: EC036_07460; pyruvate dehydrogenase E2 component (dihydrolipoyllysine-residue acetyltransferase): EC036_07450.
- Pyruvate <=> Acetyl-CoA. Acetyl-CoA + Formate <=> CoA + Pyruvate (R00212, EC 2.3.1.54). Catalysed by formate C-acetyltransferase: EC036_14630, EC036_38880.
- Pyruvate + Succinate semialdehyde <=> 2,4-Dihydroxyhept-2-enedioate. Succinate semialdehyde + Pyruvate <=> 2,4-Dihydroxyhept-2-enedioate (R01647, EC 4.1.2.52). Catalysed by 4-hydroxy-2-oxoheptanedioate aldolase: EC036_05900.
- Succinate semialdehyde <=> Succinate. Succinate semialdehyde + NAD+ + H2O <=> Succinate + NADH + H+ (R00713, EC 1.2.1.16, 1.2.1.24). Catalysed by succinate-semialdehyde dehydrogenase / glutarate-semialdehyde dehydrogenase: EC036_05780, EC036_40000; succinate-semialdehyde dehydrogenase: EC036_21530.
- Succinate semialdehyde <=> Succinate. Succinate semialdehyde + NADP+ + H2O <=> Succinate + NADPH + H+ (R00714, EC 1.2.1.16, 1.2.1.79). Catalysed by succinate-semialdehyde dehydrogenase / glutarate-semialdehyde dehydrogenase: EC036_05780, EC036_40000; succinate-semialdehyde dehydrogenase: EC036_21530.
- (S)-3-Hydroxybutanoyl-CoA <=> Acetoacetyl-CoA. (S)-3-Hydroxybutanoyl-CoA + NADP+ <=> Acetoacetyl-CoA + NADPH + H+ (R01976, EC 1.1.1.157). Catalysed by 3-hydroxybutyryl-CoA dehydrogenase: EC036_20130.
